SRR9206405.asm1 (Gibbons-Lab/2021_microbiome_course_data): Oxidoreduction of electron transfer metabolites
Organism: an organism or community that the file does not name
3 reactions and 4 genes.
The model file names no subsystems; reactions are grouped by the subsystem or pathway that their identifiers have in BiGG, VMH, KEGG or MetaCyc, so a group may be only a fragment of its pathway.

reaction | equation | compartment | EC | gene rule | PMID
FNRR3 | Oxidized ferredoxin + Hydrogen -> Reduced ferredoxin + 2 H+ | cytosol | - | k141_64_35 or k141_75_22 | -
NADH6: NADH dehydrogenase (ubiquinone-8 & 3.5 protons) | 4.5 H+ [cytosol] + Nicotinamide adenine dinucleotide - reduced [cytosol] + Ubiquinone-8 [cytosol] -> 3.5 H+ [extracellular space] + Nicotinamide adenine dinucleotide [cytosol] + Ubiquinol-8 [cytosol] | several | 1.6.5.3 | k141_64_34 and k141_64_35 and k141_64_36 | -
SSCOARy: Succinyl-coA reductase (NADPH) | H+ + Nicotinamide adenine dinucleotide phosphate - reduced + Succinyl-CoA <-> Coenzyme A + Nicotinamide adenine dinucleotide phosphate + Succinic semialdehyde | cytosol | 1.2.1.76 | - | -